AGORA2 Bacillus cereus HuB13 1: N-glycan degradation
Organism: Bacillus cereus HuB13 1
5 reactions and 9 genes.

- CMP-N-acetyl-beta-neuraminate(2-) + alpha-N-acetylneuraminosyl-(2->3)-beta-D-galactosyl-(1->4)-beta-D-glucosylceramide(1-) <=> CMP + GD3 + H+ in the cytosol. CMP-N-acetylneuraminate:alpha-N-acetylneuraminyl-2,3-beta-D-galactoside alpha-2,8-N-acetylneuraminyltransferase, encoded by IGG_RS24470.
- alpha-N-Acetylneuraminyl-2,3-beta-D-galactosyl-R + CMP-N-acetyl-beta-neuraminate(2-) <=> alpha-N-Acetylneuraminyl-2,8-alpha-N-acetylneuraminyl-2,3-beta-D- galactosyl-R + CMP + H+ in the cytosol. CMP-N-acetylneuraminate:alpha-N-acetylneuraminyl-2,3-beta-D-galactoside alpha-2,8-N-acetylneuraminyltransferase, encoded by IGG_RS24470.
- N-acetylneuraminate + GT1b <=> GQ1 + H2O in the cytosol. Acylneuraminyl hydrolase, encoded by IGG_RS22270 or IGG_RS04515.
- N-acetylneuraminate + D-galactosyl-N-acylsphingosine + H+ <=> N-Acetylneuraminyl-Galactosylceramide + H2O in the cytosol. Acylneuraminyl hydrolase, encoded by IGG_RS04515 or IGG_RS22270.
- ganglioside GM1 + H2O <=> N-Acetyl-D-galactosaminyl-1,4-beta-N-acetylneuraminyl-2,3-alpha-D- galactosyl-1,4-beta-D-glucosylceramide + D-Galactose in the cytosol. D-Galactosyl-N-acetyl-D-galactosaminyl-(N-acetylneuraminyl)-D- galactosyl-D-glucosylceramide galactohydrolase, encoded by IGG_RS33575 or IGG_RS10740 or IGG_RS32610 or IGG_RS16675 or IGG_RS10730 or IGG_RS32600.

Genes: IGG_RS24470, IGG_RS22270, IGG_RS04515, IGG_RS33575, IGG_RS10740, IGG_RS32610, IGG_RS16675, IGG_RS10730, IGG_RS32600